bin58.mdl (vicru93/Community-scale-metabolic-modelling-in-AD): genome-scale metabolic model of an organism or community that the file does not name
File bin58.mdl.xml in the GitHub repository vicru93/Community-scale-metabolic-modelling-in-AD.

The model has 927 reactions, 895 metabolites and 1235 genes. Metabolites by compartment: cytosol 830, extracellular space 65.
The model file names no subsystems; reactions are grouped by the subsystem or pathway that their identifiers have in BiGG, VMH, KEGG or MetaCyc, so a group may be only a fragment of its pathway.

Subsystems (reactions, genes):
- Reactions with no subsystem: 93, 301
- Glycerophospholipid metabolism: 85, 19
- Exchange and demand reactions: 66, 0
- Purine metabolism: 52, 68
- Pyrimidine metabolism: 51, 66
- Transport: 28, 75
- Glycine, serine and threonine metabolism: 19, 48
- Porphyrin and chlorophyll metabolism: 19, 11
- Cysteine and methionine metabolism: 18, 30
- Fatty acid elongation: 18, 36
- Arginine and proline metabolism: 17, 23
- Valine, leucine and isoleucine biosynthesis: 15, 22
- Fatty Acid Degradation: 14, 80
- Lysine biosynthesis: 14, 15
- Glycolysis / Gluconeogenesis: 14, 45
- Inorganic Ion Transport and Metabolism: 14, 23
- Pantothenate and CoA biosynthesis: 13, 16
- Terpenoid backbone biosynthesis: 13, 18
- Alanine, aspartate and glutamate metabolism: 13, 45
- Nicotinate and nicotinamide metabolism: 13, 22
- Phenylalanine, tyrosine and tryptophan biosynthesis: 12, 22
- Lipopolysaccharide biosynthesis: 12, 2
- Histidine metabolism: 11, 21
- One carbon pool by folate: 11, 13
- Valine, leucine and isoleucine degradation: 11, 47
- Ubiquinone and other terpenoid-quinone biosynthesis: 11, 4
- Folate biosynthesis: 10, 11
- Riboflavin metabolism: 10, 7
- Transport, Inner Membrane: 10, 60
- Peptidoglycan biosynthesis: 8, 14
- Citrate cycle (TCA cycle): 8, 16
- Glyoxylate and dicarboxylate metabolism: 8, 32
- Galactose metabolism: 8, 12
- Pentose phosphate pathway: 8, 16
- Fatty acid biosynthesis: 7, 36
- Amino sugar and nucleotide sugar metabolism: 7, 15
- Propanoate metabolism: 7, 27
- Murein Recycling: 6, 14
- Pyruvate metabolism: 6, 12
- molybdenum cofactor biosynthesis: 6, 21
- Phenylalanine metabolism: 5, 12
- Vitamin B6 metabolism: 5, 4
- Alternate Carbon Metabolism: 5, 3
- Cofactor and Prosthetic Group Biosynthesis: 5, 0
- Methane metabolism: 4, 8
- Transport, extracellular: 4, 6
- Nitrogen metabolism: 4, 6
- Fructose and mannose metabolism: 4, 5
- Glycerolipid metabolism: 4, 8
- superpathway of chorismate metabolism: 4, 1
- Butanoate metabolism: 4, 41
- cyanophycin metabolism: 4, 3
- Transport, Outer Membrane Porin: 4, 0
- Lysine degradation: 3, 5
- Cell Envelope Biosynthesis: 3, 2
- Taurine and hypotaurine metabolism: 3, 6
- Streptomycin biosynthesis: 3, 6
- Transport, Peroxisomal: 3, 4
- Carbon fixation in photosynthetic organisms: 3, 8
- D-Glutamine and D-glutamate metabolism: 3, 6
- D-Alanine metabolism: 3, 8
- beta-Alanine metabolism: 3, 6
- Benzoate degradation: 2, 12
- Amino Acid Metabolism: 2, 4
- Cysteine Metabolism: 2, 4
- Lipoic acid metabolism: 2, 2
- Murein Biosynthesis: 2, 8
- Biotin metabolism: 2, 1
- Fatty acid activation: 2, 31
- Glutathione metabolism: 2, 2
- adenosylcobalamin biosynthesis II (aerobic): 2, 1
- Thiamine metabolism: 2, 4
- Sulfur metabolism: 2, 3
- long-chain fatty acid activation: 2, 31
- Nucleotide Salvage Pathway: 2, 2
- Oxidative Phosphorylation: 2, 2
- bis(guanylyl molybdenum cofactor) biosynthesis: 2, 2
- Transport, Mitochondrial: 2, 0
- Fatty Acid Metabolism: 2, 0
- Biosynthesis of siderophore group nonribosomal peptides: 1, 2
- (aminomethyl)phosphonate degradation: 1, 2
- Selenoamino acid metabolism: 1, 2
- poly(ribitol phosphate) wall teichoic acid biosynthesis I (B. subtilis): 1, 2
- L-lysine biosynthesis I: 1, 2
- Teichoic acid biosynthesis: 1, 4
- Peptidoglycan Metabolism: 1, 6
- Purine and Pyrimidine Biosynthesis: 1, 2
- superoxide radicals degradation: 1, 2
- Oxidoreduction of electron transfer metabolites: 1, 26
- rubber biosynthesis: 1, 2
- Lipids: 1, 6
- Starch and sucrose metabolism: 1, 2
- vancomycin resistance I: 1, 2
- ophiobolin F biosynthesis: 1, 4
- enterobacterial common antigen biosynthesis: 1, 2
- Carotenoid biosynthesis: 1, 2
- Selenocompound metabolism: 1, 1
- pyruvate fermentation to hexanol (engineered): 1, 6
- TCA cycle: 1, 2
- Pentose and glucuronate interconversions: 1, 2
- Nucleotide Metabolism: 1, 2
- Aminobenzoate degradation: 1, 2
- 9-decynoate biosynthesis: 1, 2
- Cofactor and Prosthetic Group Metabolism: 1, 2
- sedoheptulose bisphosphate bypass: 1, 4
- pyruvate fermentation to acetate and lactate I: 1, 2
- S-methyl-5'-thioadenosine degradation III: 1, 1
- superpathway of branched chain amino acid biosynthesis: 1, 2
- coenzyme B/coenzyme M regeneration III (coenzyme F420-dependent): 1, 5
- bis(tungstenpterin) cofactor biosynthesis: 1, 4
- ATP biosynthesis: 1, 17
- prenylated FMNH2 biosynthesis: 1, 2
- guanylyl molybdenum cofactor biosynthesis: 1, 2
- methylerythritol phosphate pathway I: 1, 2
- Entner-Doudoroff pathway III (semi-phosphorylative): 1, 2
- thioredoxin pathway: 1, 8
- thiazole component of thiamine diphosphate biosynthesis I: 1, 8
- Tryptophan metabolism: 1, 0
- Transport, Endoplasmic Reticular: 1, 0
- aminopropanol phosphate biosynthesis II: 1, 0
- L-lysine degradation VII: 1, 0
- superpathway of (Kdo)2-lipid A biosynthesis: 1, 0
- sporopollenin precursors biosynthesis: 1, 0

Biomass reaction GramNegativeBiomass: 0.0121667 DNA + 0.544167 Protein + 0.191167 mRNA + 0.00160004 CoA + 0.00160004 ACP + 0.00160004 NAD + 0.00160004 NADP + 0.00160004 K+ + 0.00160004 Mg + 0.00160004 fe3 + 0.00160004 Ca2+ + 0.00160004 Cl- + 0.00160004 Co2+ + 0.00160004 Cu2+ + 0.00160004 FAD + 0.00160004 Fe2+ + 0.00160004 Mn2+ + 0.00160004 Sulfate + 0.00160004 Zn2+ + 0.00160004 Pyridoxal phosphate + 0.00160004 Riboflavin + 0.00160004 S-Adenosyl-L-methionine + 0.00160004 10-Formyltetrahydrofolate + 0.00160004 Tetrahydrofolate + 0.00160004 5-Methyltetrahydrofolate + 0.00160004 GSH + 0.00160004 Heme + 0.00160004 Siroheme + 0.00160004 Spermidine + 0.00160004 Putrescine + 0.00160004 TPP + 0.00160004 Ubiquinone-8 + 0.00160004 2-Demethylmenaquinone 8 + 0.00160004 Menaquinone 8 + 0.00160004 Calomide + 0.0248035 Stearoylcardiolipin (B. subtilis) + 0.0248035 Phosphatidylglycerol dioctadecanoyl + 0.0248035 phosphatidylethanolamine dioctadecanoyl + 0.0320793 Lauroyl-KDO2-lipid IV(A) + 0.0320793 Bactoprenyl diphosphate + 0.0320793 Peptidoglycan polymer (n subunits) + 40 ATP + 40 H2O => 0.00160004 apo-ACP + 39.9984 Phosphate + 0.00160004 Dimethylbenzimidazole + 0.00160004 Cobinamide + 0.0320793 Peptidoglycan polymer (n-1 subunits) + 40 ADP + 40 H+ + Biomass